Bartonella_bacilliformis_KC583_SEED_model (yw595/SEED): Pyruvate metabolism II: acetyl-CoA, acetogenesis from pyruvate
Organism: Bartonella bacilliformis KC583
3 reactions and 3 genes.

1. acetyl-CoA:enzyme N6-(dihydrolipoyl)lysine S-acetyltransferase, EC 2.3.1.12
   Acetyl-CoA + Dihydrolipoamide ⇌ CoA + S-Acetyldihydrolipoamide  (cytosol)
   Genes: peg.225

2. 2-(alpha-Hydroxyethyl)thiamine diphosphate:lipoamide, EC 1.2.4.1
   Lipoamide + 2-Hydroxyethyl-ThPP ⇌ TPP + S-Acetyldihydrolipoamide  (cytosol)
   Genes: peg.223 and peg.224

3. pyruvate:thiamin diphosphate acetaldehydetransferase, EC 1.2.4.1
   Pyruvate + TPP + H+ → CO2 + 2-Hydroxyethyl-ThPP  (cytosol)
   Genes: peg.223 and peg.224

Genes: peg.223, peg.224, peg.225